pyrimidine deoxyribonucleotides de novo biosynthesis II in an organism or community that the file does not name
Subsystem of GCA_000297775.1 (dienerlab/2026_strain_course), a genome-scale metabolic model of an organism or community that the file does not name. It holds 38 reactions and 8 genes.

- H2O + NAD → 2 H+ + AMP + Nicotinamide ribonucleotide in the cytosol. NAD+ phosphohydrolase (EC 3.6.1.23, 3.6.1.9), encoded by JH815517_1_29. KEGG R00103; MetaNetX MNXR101861.
- ATP + 2'-Deoxy-5-hydroxymethylcytidine-5'-diphosphate ⇌ ADP + 2'-Deoxy-5-hydroxymethylcytidine-5'-triphosphate in the cytosol. ATP:2'-deoxy-5-hydroxymethylcytidine-5'-diphosphate phosphotransferase (EC 2.7.4.6), encoded by JH815513_1_340 or JH815517_1_18. KEGG R00139; MetaNetX MNXR106405.
- ADP + 2'-Deoxy-5-hydroxymethylcytidine-5'-diphosphate ⇌ H+ + ATP + 5-Hydroxymethyldeoxycytidylate in the cytosol. ATP:5-hydroxymethyldeoxycytidylate phosphotransferase (EC 2.7.4.12, 2.7.4.13, 2.7.4.9), encoded by JH815518_1_161 or JH815519_1_94. KEGG R00140; MetaNetX MNXR106406.
- ATP + UDP ⇌ ADP + UTP in the cytosol. ATP:UDP phosphotransferase (EC 2.7.4.6), encoded by JH815513_1_340 or JH815517_1_18. KEGG R00156; MetaNetX MNXR101935.
- H2O + UTP → PPi + 2 H+ + UMP in the cytosol. Uridine triphosphate pyrophosphohydrolase (EC 3.6.1.23, 3.6.1.9), encoded by JH815517_1_29. KEGG R00662; MetaNetX MNXR102055.
- H+ + UTP + Formate → H2O + CO2 + dUTP in the cytosol. Anaerobic Uridine desoxribonucleotide-triphosphate reductase (EC 1.1.98.6), encoded by JH815515_1_285.
- H2O + dUTP → PPi + 2 H+ + dUMP in the cytosol. dUTP nucleotidohydrolase (EC 3.6.1.23, 3.6.1.9), encoded by JH815517_1_29. KEGG R02100; MetaNetX MNXR97822.
- H+ + ATP + dUMP ⇌ ADP + dUDP in the cytosol. ATP:dUMP phosphotransferase (EC 2.7.4.12, 2.7.4.13, 2.7.4.9), encoded by JH815519_1_94. KEGG R02098; MetaNetX MNXR105160.
- ATP + dUDP ⇌ ADP + dUTP in the cytosol. ATP:dUDP phosphotransferase (EC 2.7.4.6), encoded by JH815513_1_340 or JH815517_1_18. KEGG R02331; MetaNetX MNXR101938.
- 5-10-Methylenetetrahydrofolate + dUMP → dTMP + Dihydrofolate in the cytosol. 5,10-Methylenetetrahydrofolate:dUMP C-methyltransferase (EC 2.1.1.45), encoded by JH815513_1_180. KEGG R02101; MetaNetX MNXR104889.
- H+ + ATP + dTMP ⇌ ADP + dTDP in the cytosol. ATP:dTMP phosphotransferase (EC 2.7.4.12, 2.7.4.13, 2.7.4.9), encoded by JH815518_1_161 or JH815519_1_94. KEGG R02094; MetaNetX MNXR97804.
- ATP + dTDP ⇌ ADP + TTP in the cytosol. ATP:dTDP phosphotransferase (EC 2.7.4.6), encoded by JH815513_1_340 or JH815517_1_18. KEGG R02093; MetaNetX MNXR101937.
- 5-10-Methylenetetrahydrofolate + dUMP + FMNH2 ⇌ H+ + FMN + Tetrahydrofolate + dTMP in the cytosol. TMDSf (EC 2.1.1.45), encoded by JH815513_1_180.
- H2O + FAD → 2 H+ + AMP + FMN in the cytosol. FAD nucleotidohydrolase (EC 3.6.1.23, 3.6.1.9), encoded by JH815517_1_29. KEGG R00160; MetaNetX MNXR99209.
- H2O + UDP-glucose → 2 H+ + UMP + Glucose-1-phosphate in the cytosol. UDP-glucose glucophosphohydrolase (EC 3.6.1.23, 3.6.1.9), encoded by JH815517_1_29. MetaNetX MNXR105070.
- ATP + GDP ⇌ ADP + GTP in the cytosol. ATP:GDP phosphotransferase (EC 2.7.4.6), encoded by JH815513_1_340 or JH815517_1_18. KEGG R00330; MetaNetX MNXR96119.
- ATP + NDP ⇌ ADP + NTP in the cytosol. ATP:nucleoside-diphosphate phosphotransferase (EC 2.7.4.6), encoded by JH815513_1_340 or JH815517_1_18. KEGG R00331; MetaNetX MNXR106478.
- H2O + GTP → PPi + 2 H+ + GMP in the cytosol. GTP diphosphohydrolase (diphosphate-forming) (EC 3.6.1.23, 3.6.1.9), encoded by JH815517_1_29. KEGG R00426; MetaNetX MNXR102052.
- H2O + 3-phosphoadenylylsulfate → 2 H+ + Adenosine 3-5-bisphosphate + Sulfate in the cytosol. 3'-phosphoadenylyl-sulfate sulfohydrolase (EC 3.6.1.23, 3.6.1.9), encoded by JH815517_1_29. KEGG R00507; MetaNetX MNXR102378.
- ATP + CDP ⇌ ADP + CTP in the cytosol. ATP:CDP phosphotransferase (EC 2.7.4.6), encoded by JH815513_1_340 or JH815517_1_18. KEGG R00570; MetaNetX MNXR101936.
- H+ + Formate + CTP → H2O + CO2 + dCTP in the cytosol. Anaerobic Cytosine desoxribonucleotide-triphosphate reductase (EC 1.1.98.6), encoded by JH815515_1_285.
- ATP + dCDP ⇌ ADP + dCTP in the cytosol. ATP:dCDP phosphotransferase (EC 2.7.4.6), encoded by JH815513_1_340 or JH815517_1_18. KEGG R02326; MetaNetX MNXR101939.
- ATP + IDP ⇌ ADP + ITP in the cytosol. ATP:IDP phosphotransferase (EC 2.7.4.6), encoded by JH815513_1_340 or JH815517_1_18. KEGG R00722; MetaNetX MNXR101941.
- H2O + ITP → PPi + 2 H+ + IMP in the cytosol. Inosine 5'-triphosphate pyrophosphohydrolase (EC 3.6.1.23, 3.6.1.9), encoded by JH815517_1_29. KEGG R00720; MetaNetX MNXR102056.
- ATP + dADP ⇌ ADP + dATP in the cytosol. ATP:dADP phosphotransferase (EC 2.7.4.6), encoded by JH815513_1_340 or JH815517_1_18. KEGG R01137; MetaNetX MNXR101940.
- H2O + XTP → PPi + 2 H+ + XMP in the cytosol. XTP pyrophosphohydrolase (EC 3.6.1.23, 3.6.1.9), encoded by JH815517_1_29. KEGG R02720; MetaNetX MNXR102051.
- H2O + Deamido-NAD → 2 H+ + AMP + Nicotinate ribonucleotide in the cytosol. Deamino-NAD+ nucleotidohydrolase (EC 3.6.1.23, 3.6.1.9), encoded by JH815517_1_29. KEGG R03004; MetaNetX MNXR97624.
- H2O + Dephospho-CoA → 2 H+ + AMP + Phosphopantetheine in the cytosol. Dephospho-CoA nucleotidohydrolase (EC 3.6.1.23, 3.6.1.9), encoded by JH815517_1_29. KEGG R03036; MetaNetX MNXR97763.
- ATP + dIDP ⇌ ADP + dITP in the cytosol. ATP:dIDP phosphotransferase (EC 2.7.4.6), encoded by JH815513_1_340 or JH815517_1_18. KEGG R03530; MetaNetX MNXR101934.
- H2O + dITP → PPi + 2 H+ + dIMP in the cytosol. 2'-Deoxyinosine-5'-triphosphate pyrophosphohydrolase (EC 3.6.1.23, 3.6.1.9), encoded by JH815517_1_29. KEGG R03531; MetaNetX MNXR102050.
- H2O + Dinucleotide → 2 Mononucleotide in the cytosol. Dinucleotide nucleotidohydrolase (EC 3.6.1.23, 3.6.1.9), encoded by JH815517_1_29. KEGG R00056; MetaNetX MNXR106363.
- ATP + Deoxynucleoside phosphate ⇌ ADP + Deoxynucleoside diphosphate in the cytosol. ATP:deoxynucleoside-phosphate phosphotransferase (EC 2.7.4.25, 2.7.4.14, 2.7.4.13), encoded by JH815518_1_161 or JH815519_1_94 or JH815522_1_38.
- H2O + 6-Thioinosine-5'-triphosphate → PPi + H+ + 6-Thioinosine 5'-monophosphate in the cytosol. inosine triphosphate pyrophosphatase (EC 3.6.1.23, 3.6.1.9), encoded by JH815517_1_29. KEGG R08243; MetaNetX MNXR111800.
- H+ + ATP + Formate → H2O + CO2 + dATP in the cytosol. Anaerobic Adenosine desoxribonucleotide-triphosphate reductase (EC 1.1.98.6), encoded by JH815515_1_285.
- H+ + GTP + Formate → H2O + CO2 + dGTP in the cytosol. Anaerobic Guanine desoxribonucleotide-triphosphate reductase (EC 1.1.98.6), encoded by JH815515_1_285.
- H2O + dGTP → PPi + 2 H+ + dGMP in the cytosol. 2'-Deoxyguanosine 5'-triphosphate diphosphohydrolase (EC 3.6.1.23, 3.6.1.9), encoded by JH815517_1_29. KEGG R01855; MetaNetX MNXR102049.
- H+ + ATP + dGMP ⇌ ADP + dGDP in the cytosol. ATP:(d)GMP phosphotransferase (EC 2.7.4.8), encoded by JH815518_1_161 or JH815519_1_94. KEGG R02090; MetaNetX MNXR97320.
- ATP + dGDP ⇌ ADP + dGTP in the cytosol. ATP:dGDP phosphotransferase (EC 2.7.4.6), encoded by JH815513_1_340 or JH815517_1_18. KEGG R01857; MetaNetX MNXR96118.